Metabolic pathways - Haemophilus influenzae 10810 (serotype b) (part 5 of 5)
KEGG pathway hiu01100
Organism: Haemophilus influenzae 10810 (serotype b) (Prokaryotes > Bacteria > other Gammaproteobacteria > Haemophilus)
Projected from a reference pathway through KEGG orthologs, so not all of it need apply to this organism.

[Further reactions]
- NAD+ <=> NADP+. ATP + NAD+ <=> ADP + NADP+ (R00104, EC 2.7.1.23). Catalysed by NAD+ kinase: HIB_00640.
- NAD+ <=> Nicotinamide. NAD+ + Histone N6-acetyl-L-lysine + H2O <=> Nicotinamide + Histone-L-lysine + O-Acetyl-ADP-ribose + H+ (R10633, EC 2.3.1.286). Catalysed by NAD-dependent protein deacetylase/lipoamidase: HIB_14720.
- NAD+ <=> Nicotinamide. NAD+ + Protein N6-acetyl-L-lysine + H2O <=> Nicotinamide + Protein lysine + O-Acetyl-ADP-ribose + H+ (R10634, EC 2.3.1.286). Catalysed by NAD-dependent protein deacetylase/lipoamidase: HIB_14720.
- NAD+ <=> NADP+. NADPH + NAD+ + H+ <=> NADP+ + NADH + H+ (R13176, EC 7.1.1.1). Catalysed by proton-translocating NAD(P)+ transhydrogenase subunit alpha: HIB_15310; proton-translocating NAD(P)+ transhydrogenase subunit beta: HIB_15320.
- dGDP <=> dGTP. dGTP + Pyruvate <=> dGDP + Phosphoenolpyruvate (R01858, EC 2.7.1.40). Catalysed by pyruvate kinase: HIB_17580.
- dGDP <=> dGMP. ATP + dGMP <=> ADP + dGDP (R02090, EC 2.7.4.8). Catalysed by guanylate kinase: HIB_19200.
- dCDP <=> dCMP. ATP + dCMP <=> ADP + dCDP (R01665, EC 2.7.4.25). Catalysed by CMP/dCMP kinase: HIB_13770.
- L-Alanine <=> D-Alanine (R00401, EC 5.1.1.1). Catalysed by alanine racemase: HIB_17600.
- Formate <=> CO2. Formate + NAD+ <=> H+ + CO2 + NADH (R00519, EC 1.17.1.9). Catalysed by formate dehydrogenase iron-sulfur subunit: HIB_00070; formate dehydrogenase subunit gamma: HIB_00080.
- Indole <=> L-Tryptophan. L-Tryptophan + H2O <=> Indole + Pyruvate + Ammonia (R00673, EC 4.1.99.1). Catalysed by tryptophanase: HIB_08350.
- Indole <=> L-Tryptophan. L-Serine + Indole <=> L-Tryptophan + H2O (R00674, EC 4.2.1.20). Catalysed by tryptophan synthase alpha chain: HIB_16360; tryptophan synthase beta chain: HIB_16350.
- Pyridoxal phosphate <=> Pyridoxamine phosphate. Pyridoxamine phosphate + H2O + Oxygen <=> Pyridoxal phosphate + Ammonia + Hydrogen peroxide (R00277, EC 1.4.3.5). Catalysed by pyridoxamine 5'-phosphate oxidase: HIB_09960.
- Pyridoxamine phosphate <=> Pyridoxamine. ATP + Pyridoxamine <=> ADP + Pyridoxamine phosphate (R02493, EC 2.7.1.35). Catalysed by pyridoxine kinase: HIB_05160.
- O-Phospho-L-serine <=> L-Cysteine. O-Phospho-L-serine + Hydrogen sulfide <=> L-Cysteine + Orthophosphate (R07274, EC 2.5.1.47). Catalysed by cysteine synthase: HIB_12610.
- Thiamine <=> 5-(2-Hydroxyethyl)-4-methylthiazole + 4-Amino-5-hydroxymethyl-2-methylpyrimidine. Thiamine + H2O <=> 4-Amino-5-hydroxymethyl-2-methylpyrimidine + 5-(2-Hydroxyethyl)-4-methylthiazole + H+ (R02133, EC 3.5.99.2). Catalysed by thiaminase (transcriptional activator TenA): HIB_04700.
- 4-Amino-5-aminomethyl-2-methylpyrimidine <=> 4-Amino-5-hydroxymethyl-2-methylpyrimidine. 4-Amino-5-aminomethyl-2-methylpyrimidine + H2O <=> 4-Amino-5-hydroxymethyl-2-methylpyrimidine + Ammonia (R09993, EC 3.5.99.2). Catalysed by thiaminase (transcriptional activator TenA): HIB_04700.
- Thymidine <=> dTMP. ATP + Thymidine <=> ADP + dTMP (R01567, EC 2.7.1.21). Catalysed by thymidine kinase: HIB_06530.
- dTTP <=> dTMP. dTTP + H2O <=> dTMP + Diphosphate (R11323, EC 3.6.1.9). Catalysed by nucleoside triphosphate diphosphatase: HIB_05900.
- Thymidine <=> dTMP. dTMP + H2O <=> Thymidine + Orthophosphate (R01569, EC 3.1.3.5). Catalysed by 5'-nucleotidase: HIB_14710; 5'/3'-nucleotidase: HIB_08310; 5'-nucleotidase / UDP-sugar diphosphatase: HIB_02580.
- 7,8-Diaminononanoate <=> 8-Amino-7-(carboxyamino)nonanoate. 7,8-Diaminononanoate + CO2 <=> 8-Amino-7-(carboxyamino)nonanoate (R12933, EC 6.3.3.3). Catalysed by dethiobiotin synthetase: HIB_16530, HIB_17080.
- Biotin <=> Biotinyl-5'-AMP. ATP + Biotin <=> Diphosphate + Biotinyl-5'-AMP (R01074, EC 6.3.4.15). Catalysed by BirA family transcriptional regulator, biotin operon repressor / biotin---[acetyl-CoA-carboxylase] ligase: HIB_02770.
- Biotinyl-5'-AMP <=> Holo-[carboxylase]. Biotinyl-5'-AMP + Apo-[carboxylase] <=> AMP + Holo-[carboxylase] (R05145, EC 6.3.4.15). Catalysed by BirA family transcriptional regulator, biotin operon repressor / biotin---[acetyl-CoA-carboxylase] ligase: HIB_02770.
- Urea <=> HCO3-. Urea + 2 H2O <=> HCO3- + 2 Ammonia (R13420, EC 3.5.1.5). Catalysed by urease subunit alpha: ureC (HIB_06630); urease subunit beta: HIB_06640; urease subunit gamma: ureA (HIB_06650).
- HCO3- <=> CO2. HCO3- + H+ <=> CO2 + H2O (R10092, EC 4.2.1.1). Catalysed by carbonic anhydrase: HIB_14560.
- Maltose <=> D-Glucose. Amylose + n D-Glucose <=> n Maltose (R05196, EC 2.4.1.25). Catalysed by 4-alpha-glucanotransferase: HIB_15250.
- Tetrahydrobiopterin <=> 7,8-Dihydrobiopterin. Tetrahydrobiopterin + NADP+ <=> 7,8-Dihydrobiopterin + NADPH + H+ (R11765, EC 1.5.1.3). Catalysed by dihydrofolate reductase: HIB_10320.
- N-Acetylneuraminate <=> N-Acetyl-D-mannosamine. N-Acetylneuraminate <=> N-Acetyl-D-mannosamine + Pyruvate (R01811, EC 4.1.3.3). Catalysed by N-acetylneuraminate lyase: HIB_01950.
- L-2,4-Diaminobutanoate <=> 1,3-Diaminopropane. L-2,4-Diaminobutanoate <=> 1,3-Diaminopropane + CO2 (R07650, EC 4.1.1.86). Catalysed by L-2,4-diaminobutyrate decarboxylase: HIB_10850.
- S-(Hydroxymethyl)glutathione <=> S-Formylglutathione. S-(Hydroxymethyl)glutathione + NAD+ <=> S-Formylglutathione + NADH + H+ (R06983, EC 1.1.1.284). Catalysed by S-(hydroxymethyl)glutathione dehydrogenase / alcohol dehydrogenase: HIB_02360.
- S-Formylglutathione <=> Formate. S-Formylglutathione + H2O <=> Formate + Glutathione (R00527, EC 3.1.2.12). Catalysed by S-formylglutathione hydrolase: HIB_02350.
- Molybdoenzyme molybdenum cofactor <=> Guanylyl molybdenum cofactor. Molybdoenzyme molybdenum cofactor + GTP <=> Guanylyl molybdenum cofactor + Diphosphate (R11581, EC 2.7.7.77). Catalysed by molybdenum cofactor guanylyltransferase: HIB_09770.
- 5-Oxoproline <=> L-Glutamate. ATP + 5-Oxoproline + 2 H2O <=> ADP + Orthophosphate + L-Glutamate (R00251, EC 3.5.2.9). Catalysed by 5-oxoprolinase (ATP-hydrolysing) subunit A: HIB_19030; 5-oxoprolinase (ATP-hydrolysing) subunit B: HIB_19050; 5-oxoprolinase (ATP-hydrolysing) subunit C: HIB_19040.
- Propanoate <=> Propanoyl phosphate. ATP + Propanoate <=> ADP + Propanoyl phosphate (R01353, EC 2.7.2.1). Catalysed by acetate kinase: HIB_13620.
- D-Tagatose 6-phosphate <=> D-Tagatose 1,6-bisphosphate. D-Tagatose 6-phosphate + ATP <=> D-Tagatose 1,6-bisphosphate + ADP (R03236, EC 2.7.1.11). Catalysed by 6-phosphofructokinase 1: HIB_11210.
- D-Tagatose 6-phosphate <=> D-Tagatose 1,6-bisphosphate. CTP + D-Tagatose 6-phosphate <=> CDP + D-Tagatose 1,6-bisphosphate (R03237, EC 2.7.1.11). Catalysed by 6-phosphofructokinase 1: HIB_11210.
- D-Tagatose 6-phosphate <=> D-Tagatose 1,6-bisphosphate. UTP + D-Tagatose 6-phosphate <=> UDP + D-Tagatose 1,6-bisphosphate (R03238, EC 2.7.1.11). Catalysed by 6-phosphofructokinase 1: HIB_11210.
- D-Tagatose 6-phosphate <=> D-Tagatose 1,6-bisphosphate. ITP + D-Tagatose 6-phosphate <=> IDP + D-Tagatose 1,6-bisphosphate (R03239, EC 2.7.1.11). Catalysed by 6-phosphofructokinase 1: HIB_11210.
- myo-Inositol 4-phosphate <=> myo-Inositol. myo-Inositol 4-phosphate + H2O <=> myo-Inositol + Orthophosphate (R01186, EC 3.1.3.25). Catalysed by myo-inositol-1(or 4)-monophosphatase: HIB_10750.
- 3,4-Dihydroxymandelaldehyde <=> 3,4-Dihydroxyphenylethyleneglycol. 3,4-Dihydroxyphenylethyleneglycol + NAD+ <=> 3,4-Dihydroxymandelaldehyde + NADH + H+ (R04880, EC 1.1.1.1). Catalysed by S-(hydroxymethyl)glutathione dehydrogenase / alcohol dehydrogenase: HIB_02360.
- 3'-Phosphoadenylyl sulfate <=> Adenylyl sulfate. 3'-Phosphoadenylyl sulfate + H2O <=> Adenylyl sulfate + Orthophosphate (R00508, EC 3.1.3.7). Catalysed by 3'(2'), 5'-bisphosphate nucleotidase: HIB_06840.
- sn-Glycerol 3-phosphate <=> Glycerone phosphate. sn-Glycerol 3-phosphate + NAD+ <=> Glycerone phosphate + NADH + H+ (R00842, EC 1.1.1.94). Catalysed by glycerol-3-phosphate dehydrogenase (NAD(P)+): HIB_07330.
- sn-Glycerol 3-phosphate <=> Glycerone phosphate. sn-Glycerol 3-phosphate + NADP+ <=> Glycerone phosphate + NADPH + H+ (R00844, EC 1.1.1.94). Catalysed by glycerol-3-phosphate dehydrogenase (NAD(P)+): HIB_07330.
- sn-Glycerol 3-phosphate <=> Glycerol. ATP + Glycerol <=> ADP + sn-Glycerol 3-phosphate (R00847, EC 2.7.1.30). Catalysed by glycerol kinase: HIB_08200.
- sn-Glycerol 3-phosphate <=> Glycerone phosphate. sn-Glycerol 3-phosphate + FAD <=> Glycerone phosphate + FADH2 (R00848, EC 1.1.5.3). Catalysed by glycerol-3-phosphate dehydrogenase: HIB_08150; glycerol-3-phosphate dehydrogenase subunit B: HIB_08140; glycerol-3-phosphate dehydrogenase subunit C: HIB_08130.
- sn-Glycerol 3-phosphate <=> 1-Acyl-sn-glycerol 3-phosphate. Acyl phosphate + sn-Glycerol 3-phosphate <=> 1-Acyl-sn-glycerol 3-phosphate + Orthophosphate (R12241, EC 2.3.1.275). Catalysed by acyl phosphate:glycerol-3-phosphate acyltransferase: HIB_03250.
- 1,2-Diacyl-sn-glycerol <=> Phosphatidate. ATP + 1,2-Diacyl-sn-glycerol <=> ADP + Phosphatidate (R02240, EC 2.7.1.107). Catalysed by diacylglycerol kinase (ATP): HIB_04490.
- N-Acetyl-D-glucosamine 6-phosphate <=> D-Glucosamine 6-phosphate. N-Acetyl-D-glucosamine 6-phosphate + H2O <=> D-Glucosamine 6-phosphate + Acetate (R02059, EC 3.5.1.25). Catalysed by N-acetylglucosamine-6-phosphate deacetylase: HIB_01930.
- N-Acetyl-D-glucosamine 6-phosphate <=> N-Acetyl-D-mannosamine 6-phosphate (R02087, EC 5.1.3.9). Catalysed by N-acylglucosamine-6-phosphate 2-epimerase: HIB_01980.
- CDP-diacylglycerol <=> Phosphatidylglycerophosphate. CDP-diacylglycerol + sn-Glycerol 3-phosphate <=> CMP + Phosphatidylglycerophosphate (R01801, EC 2.7.8.5). Catalysed by CDP-diacylglycerol---glycerol-3-phosphate 3-phosphatidyltransferase: HIB_01820.
- Phosphatidylglycerophosphate <=> Phosphatidylglycerol. Phosphatidylglycerophosphate + H2O <=> Phosphatidylglycerol + Orthophosphate (R02029, EC 3.1.3.27). Catalysed by phosphatidylglycerophosphatase A: HIB_14610; phosphatidylglycerophosphatase B: HIB_02630.
- D-Glucose 6-phosphate <=> D-Fructose 6-phosphate (R00771, EC 5.3.1.9). Catalysed by glucose-6-phosphate isomerase: HIB_17610.
- Cys-Gly <=> Glycine + L-Cysteine. Cys-Gly + H2O <=> L-Cysteine + Glycine (R00899, EC 3.4.11.1, 3.4.11.2, 3.4.11.23, 3.4.13.-). Catalysed by leucyl aminopeptidase: HIB_18820; aminopeptidase N: HIB_17940; dipeptidase D: HIB_08050; PepB aminopeptidase: HIB_10080.
- Glutathione <=> R-S-Glutathione. RX + Glutathione <=> Halide + R-S-Glutathione (R03522, EC 2.5.1.18). Catalysed by glutathione S-transferase: HIB_01710.
- R-S-Cysteinylglycine <=> S-Substituted L-cysteine. R-S-Cysteinylglycine + H2O <=> S-Substituted L-cysteine + Glycine (R04951, EC 3.4.11.1, 3.4.11.2, 3.4.11.23, 3.4.13.-). Catalysed by leucyl aminopeptidase: HIB_18820; aminopeptidase N: HIB_17940; dipeptidase D: HIB_08050; PepB aminopeptidase: HIB_10080.
- Glutathione disulfide <=> Glutathione. 2 Glutathione + NADP+ <=> Glutathione disulfide + NADPH + H+ (R00115, EC 1.8.1.7). Catalysed by glutathione reductase (NADPH): HIB_02140.
- Glutathione disulfide <=> Glutathione. 2 Glutathione + ROOH <=> Glutathione disulfide + H2O + ROH (R12578, EC 1.11.1.27). Catalysed by glutathione-dependent peroxiredoxin: HIB_06970.
- L-Fucose <=> L-Fuculose (R03163, EC 5.3.1.25, 5.3.1.3). Catalysed by L-fucose/D-arabinose isomerase: HIB_07420.
- L-Fuculose <=> L-Fuculose 1-phosphate. ATP + L-Fuculose <=> ADP + L-Fuculose 1-phosphate (R03241, EC 2.7.1.51). Catalysed by L-fuculokinase: HIB_07410.
- L-Fuculose 1-phosphate <=> Glycerone phosphate. L-Fuculose 1-phosphate <=> Glycerone phosphate + (S)-Lactaldehyde (R02262, EC 4.1.2.17). Catalysed by L-fuculose-phosphate aldolase: HIB_07390.
- Pyridoxal <=> Pyridoxal phosphate. Pyridoxal phosphate + H2O <=> Pyridoxal + Orthophosphate (R00173, EC 3.1.3.74). Catalysed by sugar-phosphatase / pyridoxal phosphatase: HIB_07240.
- L-Asparagine <=> L-Aspartate. ATP + L-Aspartate + Ammonia <=> AMP + Diphosphate + L-Asparagine (R00483, EC 6.3.1.1). Catalysed by aspartate--ammonia ligase: HIB_06890.
- L-Asparagine <=> L-Aspartate. L-Asparagine + H2O <=> L-Aspartate + Ammonia (R00485, EC 3.5.1.1). Catalysed by L-asparaginase: HIB_08770.
- ITP <=> IMP. ITP + H2O <=> IMP + Diphosphate (R00720, EC 3.6.1.66). Catalysed by XTP/dITP diphosphohydrolase: HIB_03180; nucleoside triphosphate diphosphatase: HIB_05900.
- ITP <=> IDP. ATP + IDP <=> ADP + ITP (R00722, EC 2.7.4.6). Catalysed by nucleoside-diphosphate kinase: HIB_10090.
- Ethanol <=> Acetaldehyde. Ethanol + NAD+ <=> Acetaldehyde + NADH + H+ (R00754, EC 1.1.1.1). Catalysed by S-(hydroxymethyl)glutathione dehydrogenase / alcohol dehydrogenase: HIB_02360.
- D-Ribose <=> D-Ribose 5-phosphate. ATP + D-Ribose <=> ADP + D-Ribose 5-phosphate (R01051, EC 2.7.1.15). Catalysed by ribokinase: HIB_06310.
- ADP-ribose <=> D-Ribose 5-phosphate. ADP-ribose + H2O <=> AMP + D-Ribose 5-phosphate (R01054, EC 3.6.1.13, 3.6.1.-). Catalysed by ADP-ribose diphosphatase: HIB_05090.
- Acyl-[acyl-carrier protein] <=> trans-2,3-Dehydroacyl-[acyl-carrier protein]. Acyl-[acyl-carrier protein] + NADP+ <=> trans-2,3-Dehydroacyl-[acyl-carrier protein] + NADPH + H+ (R01404, EC 1.3.1.10). Catalysed by enoyl-[acyl-carrier protein] reductase I: HIB_19080.
- D-Xylose <=> D-Xylulose (R01432, EC 5.3.1.5). Catalysed by xylose isomerase: HIB_12710.
- Deoxycytidine <=> dCMP. dCMP + H2O <=> Deoxycytidine + Orthophosphate (R01664, EC 3.1.3.5). Catalysed by 5'-nucleotidase: HIB_14710; 5'/3'-nucleotidase: HIB_08310; 5'-nucleotidase / UDP-sugar diphosphatase: HIB_02580.
- Butanoic acid <=> Butanoyl-CoA. Butanoyl-CoA + Acetate <=> Butanoic acid + Acetyl-CoA (R01179, EC 2.8.3.8). Catalysed by acetate CoA/acetoacetate CoA-transferase alpha subunit: HIB_09050; acetate CoA/acetoacetate CoA-transferase beta subunit: HIB_09040.
- Pyridoxal <=> Pyridoxamine. Pyridoxamine + H2O + Oxygen <=> Pyridoxal + Ammonia + Hydrogen peroxide (R01710, EC 1.4.3.5). Catalysed by pyridoxamine 5'-phosphate oxidase: HIB_09960.
- Pyridoxal <=> Pyridoxine. Pyridoxine + Oxygen <=> Pyridoxal + Hydrogen peroxide (R01711, EC 1.4.3.5). Catalysed by pyridoxamine 5'-phosphate oxidase: HIB_09960.
- (R)-S-Lactoylglutathione <=> (R)-Lactate. (R)-S-Lactoylglutathione + H2O <=> Glutathione + (R)-Lactate (R01736, EC 3.1.2.6). Catalysed by hydroxyacylglutathione hydrolase: HIB_14260, HIB_18420.
- O-Acetyl-L-homoserine <=> L-Homoserine. Acetyl-CoA + L-Homoserine <=> CoA + O-Acetyl-L-homoserine (R01776, EC 2.3.1.31). Catalysed by homoserine O-acetyltransferase/O-succinyltransferase: HIB_14180.
- O-Acetyl-L-homoserine <=> L-Homocysteine. O-Acetyl-L-homoserine + Thiosulfate + Thioredoxin + H+ <=> L-Homocysteine + Sulfite + Thioredoxin disulfide + Acetate (R02026). Catalysed by cystathionine gamma-synthase: HIB_00790.
- Nicotinamide-beta-riboside <=> Nicotinamide. Nicotinamide-beta-riboside + Orthophosphate <=> Nicotinamide + alpha-D-Ribose 1-phosphate (R02294, EC 2.4.2.1). Catalysed by purine-nucleoside phosphorylase: HIB_06420.
- Nicotinamide-beta-riboside <=> Nicotinamide D-ribonucleotide. Nicotinamide D-ribonucleotide + H2O <=> Nicotinamide-beta-riboside + Orthophosphate (R02323, EC 3.1.3.5). Catalysed by 5'-nucleotidase: HIB_14710; 5'/3'-nucleotidase: HIB_08310; 5'-nucleotidase / UDP-sugar diphosphatase: HIB_02580.
- Nicotinamide D-ribonucleotide <=> NAD+. NAD+ + H2O <=> AMP + Nicotinamide D-ribonucleotide (R00103, EC 3.6.1.22, 3.6.1.9). Catalysed by NAD+ diphosphatase: HIB_05410; nucleoside triphosphate diphosphatase: HIB_05900.
- Nicotinamide D-ribonucleotide <=> NAD+. ATP + Nicotinamide D-ribonucleotide <=> Diphosphate + NAD+ (R00137, EC 2.7.7.1). Catalysed by HTH-type transcriptional regulator, transcriptional repressor of NAD biosynthesis genes: HIB_08940.
- Nicotinamide-beta-riboside <=> Nicotinamide D-ribonucleotide. ATP + Nicotinamide-beta-riboside <=> ADP + Nicotinamide D-ribonucleotide (R02324, EC 2.7.1.22). Catalysed by HTH-type transcriptional regulator, transcriptional repressor of NAD biosynthesis genes: HIB_08940.
- Deoxycytidine <=> Deoxyuridine. Deoxycytidine + H2O <=> Deoxyuridine + Ammonia (R02485, EC 3.5.4.5). Catalysed by cytidine deaminase: HIB_15190.
- Deoxyuridine <=> dUMP. ATP + Deoxyuridine <=> ADP + dUMP (R02099, EC 2.7.1.21). Catalysed by thymidine kinase: HIB_06530.
- Deoxyuridine <=> dUMP. dUMP + H2O <=> Deoxyuridine + Orthophosphate (R02102, EC 3.1.3.5). Catalysed by 5'-nucleotidase: HIB_14710; 5'/3'-nucleotidase: HIB_08310; 5'-nucleotidase / UDP-sugar diphosphatase: HIB_02580.
- Deoxyuridine <=> Uracil. Deoxyuridine + Orthophosphate <=> Uracil + 2-Deoxy-D-ribose 1-phosphate (R02484, EC 2.4.2.3, 2.4.2.1). Catalysed by uridine phosphorylase: HIB_03980; purine-nucleoside phosphorylase: HIB_06420.
- (R)-S-Lactoylglutathione <=> Methylglyoxal. (R)-S-Lactoylglutathione <=> Glutathione + Methylglyoxal (R02530, EC 4.4.1.5). Catalysed by lactoylglutathione lyase: HIB_04380.
- beta-D-Fructose 6-phosphate <=> alpha-D-Glucose 6-phosphate. alpha-D-Glucose 6-phosphate <=> beta-D-Fructose 6-phosphate (R02740, EC 5.3.1.9). Catalysed by glucose-6-phosphate isomerase: HIB_17610.
- 2-Deoxy-D-ribose 5-phosphate <=> D-Glyceraldehyde 3-phosphate. 2-Deoxy-D-ribose 5-phosphate <=> D-Glyceraldehyde 3-phosphate + Acetaldehyde (R01066, EC 4.1.2.4). Catalysed by deoxyribose-phosphate aldolase: HIB_12750.
- 2-Deoxy-D-ribose 5-phosphate <=> Deoxyribose. 2-Deoxy-D-ribose 5-phosphate + ADP <=> Deoxyribose + ATP (R02750, EC 2.7.1.15). Catalysed by ribokinase: HIB_06310.
- 3-Oxoacyl-[acyl-carrier protein] <=> (3R)-3-Hydroxyacyl-[acyl-carrier protein]. (3R)-3-Hydroxyacyl-[acyl-carrier protein] + NADP+ <=> 3-Oxoacyl-[acyl-carrier protein] + NADPH + H+ (R02767, EC 1.1.1.100). Catalysed by 3-oxoacyl-[acyl-carrier protein] reductase: HIB_02080.
- (3R)-3-Hydroxyacyl-[acyl-carrier protein] <=> trans-2,3-Dehydroacyl-[acyl-carrier protein]. (3R)-3-Hydroxyacyl-[acyl-carrier protein] <=> trans-2,3-Dehydroacyl-[acyl-carrier protein] + H2O (R10208, EC 4.2.1.59). Catalysed by 3-hydroxyacyl-[acyl-carrier protein] dehydratase / trans-2-decenoyl-[acyl-carrier protein] isomerase: HIB_14900; 3-hydroxyacyl-[acyl-carrier-protein] dehydratase: HIB_12210.
- UDP-N-acetylmuramoyl-L-alanine <=> UDP-N-acetylmuramoyl-L-alanyl-D-glutamate. ATP + UDP-N-acetylmuramoyl-L-alanine + D-Glutamate <=> ADP + Orthophosphate + UDP-N-acetylmuramoyl-L-alanyl-D-glutamate (R02783, EC 6.3.2.9). Catalysed by UDP-N-acetylmuramoylalanine--D-glutamate ligase: HIB_12930.
- UDP-N-acetylmuramoyl-L-alanyl-gamma-D-glutamyl-L-lysine <=> UDPMurNAc(oyl-L-Ala-D-gamma-Glu-L-Lys-D-Ala-D-Ala). ATP + UDP-N-acetylmuramoyl-L-alanyl-gamma-D-glutamyl-L-lysine + D-Alanyl-D-alanine <=> ADP + Orthophosphate + UDPMurNAc(oyl-L-Ala-D-gamma-Glu-L-Lys-D-Ala-D-Ala) (R04573, EC 6.3.2.10). Catalysed by UDP-N-acetylmuramoyl-tripeptide--D-alanyl-D-alanine ligase: HIB_12910.
- UDPMurNAc(oyl-L-Ala-D-gamma-Glu-L-Lys-D-Ala-D-Ala) <=> MurAc(oyl-L-Ala-D-gamma-Glu-L-Lys-D-Ala-D-Ala)-diphospho-undecaprenol. UDPMurNAc(oyl-L-Ala-D-gamma-Glu-L-Lys-D-Ala-D-Ala) + di-trans,poly-cis-Undecaprenyl phosphate <=> UMP + MurAc(oyl-L-Ala-D-gamma-Glu-L-Lys-D-Ala-D-Ala)-diphospho-undecaprenol (R05629, EC 2.7.8.13). Catalysed by phospho-N-acetylmuramoyl-pentapeptide-transferase: HIB_12920.
- MurAc(oyl-L-Ala-D-gamma-Glu-L-Lys-D-Ala-D-Ala)-diphospho-undecaprenol <=> Undecaprenyl-diphospho-N-acetylmuramoyl-(N-acetylglucosamine)-L-alanyl-gamma-D-glutamyl-L-lysyl-D-alanyl-D-alanine. MurAc(oyl-L-Ala-D-gamma-Glu-L-Lys-D-Ala-D-Ala)-diphospho-undecaprenol + UDP-N-acetyl-alpha-D-glucosamine <=> Undecaprenyl-diphospho-N-acetylmuramoyl-(N-acetylglucosamine)-L-alanyl-gamma-D-glutamyl-L-lysyl-D-alanyl-D-alanine + UDP (R05662, EC 2.4.1.227). Catalysed by UDP-N-acetylglucosamine--N-acetylmuramyl-(pentapeptide) pyrophosphoryl-undecaprenol N-acetylglucosamine transferase: HIB_12950.
- XTP <=> Xanthosine 5'-phosphate. XTP + H2O <=> Xanthosine 5'-phosphate + Diphosphate (R02720, EC 3.6.1.66). Catalysed by XTP/dITP diphosphohydrolase: HIB_03180.
- Pantetheine <=> Pantetheine 4'-phosphate. ATP + Pantetheine <=> ADP + Pantetheine 4'-phosphate (R02971, EC 2.7.1.33). Catalysed by type I pantothenate kinase: HIB_07610.
- UDP-N-acetylmuramoyl-L-alanine <=> UDP-N-acetylmuramate. ATP + UDP-N-acetylmuramate + L-Alanine <=> ADP + Orthophosphate + UDP-N-acetylmuramoyl-L-alanine (R03193, EC 6.3.2.8). Catalysed by UDP-N-acetylmuramate--alanine ligase: HIB_12960.
- O-Acetyl-L-homoserine <=> L-Cystathionine. O-Acetyl-L-homoserine + L-Cysteine <=> L-Cystathionine + Acetate (R03217, EC 2.5.1.48). Catalysed by cystathionine gamma-synthase: HIB_00790.
- 2',3'-Cyclic AMP <=> 3'-AMP. 2',3'-Cyclic AMP + H2O <=> 3'-AMP (R03537, EC 3.1.4.16). Catalysed by 2',3'-cyclic-nucleotide 2'-phosphodiesterase / 3'-nucleotidase: HIB_07110.
- 3'-AMP <=> Adenosine. 3'-AMP + H2O <=> Adenosine + Orthophosphate (R01562, EC 3.1.3.6). Catalysed by 2',3'-cyclic-nucleotide 2'-phosphodiesterase / 3'-nucleotidase: HIB_07110; 5'/3'-nucleotidase: HIB_08310.
- 2',3'-Cyclic UMP <=> 3'-UMP. 2',3'-Cyclic UMP + H2O <=> 3'-UMP (R03538, EC 3.1.4.16). Catalysed by 2',3'-cyclic-nucleotide 2'-phosphodiesterase / 3'-nucleotidase: HIB_07110.
- 3'-UMP <=> Uridine. 3'-UMP + H2O <=> Uridine + Orthophosphate (R01877, EC 3.1.3.6). Catalysed by 2',3'-cyclic-nucleotide 2'-phosphodiesterase / 3'-nucleotidase: HIB_07110; 5'/3'-nucleotidase: HIB_08310.
- Carbamate <=> Carbamoyl phosphate. ATP + Carbamate <=> ADP + Carbamoyl phosphate (R01395, EC 2.7.2.2). Catalysed by carbamate kinase: HIB_07220.
- Hydrogen selenide <=> Selenophosphoric acid. ATP + Hydrogen selenide + H2O <=> AMP + Selenophosphoric acid + Orthophosphate (R03595, EC 2.7.9.3). Catalysed by selenide, water dikinase: HIB_02520.
- Selenophosphoric acid <=> L-Selenocysteinyl-tRNA(Sec). L-Seryl-tRNA(Sec) + Selenophosphoric acid <=> L-Selenocysteinyl-tRNA(Sec) + Orthophosphate (R08219, EC 2.9.1.1). Catalysed by L-seryl-tRNA(Ser) seleniumtransferase: HIB_08380.
- Glutaminyl-tRNA <=> L-Glutamine. ATP + L-Glutamine + tRNA(Gln) <=> AMP + Diphosphate + Glutaminyl-tRNA (R03652, EC 6.1.1.18). Catalysed by glutaminyl-tRNA synthetase: HIB_15230.
- Phylloquinone <=> Phylloquinol. Phylloquinone + NADH + H+ <=> Phylloquinol + NAD+ (R03816, EC 1.6.5.2). Catalysed by NAD(P)H dehydrogenase (quinone): HIB_17020.
- 2',3'-Cyclic CMP <=> 3'-CMP. 2',3'-Cyclic CMP + H2O <=> 3'-CMP (R03929, EC 3.1.4.16). Catalysed by 2',3'-cyclic-nucleotide 2'-phosphodiesterase / 3'-nucleotidase: HIB_07110.
- 3'-CMP <=> Cytidine. 3'-CMP + H2O <=> Cytidine + Orthophosphate (R02370, EC 3.1.3.6). Catalysed by 2',3'-cyclic-nucleotide 2'-phosphodiesterase / 3'-nucleotidase: HIB_07110; 5'/3'-nucleotidase: HIB_08310.
- L-Selenocysteine <=> L-Selenocystathionine. O-Phosphorylhomoserine + L-Selenocysteine <=> L-Selenocystathionine + Orthophosphate (R04944, EC 2.5.1.48). Catalysed by cystathionine gamma-synthase: HIB_00790.
- L-Selenocystathionine <=> Selenohomocysteine. L-Selenocystathionine + H2O <=> Selenohomocysteine + Ammonia + Pyruvate (R04941, EC 4.4.1.13). Catalysed by cysteine-S-conjugate beta-lyase: HIB_01800; cysteine-S-conjugate beta-lyase: aspC2.
- Selenohomocysteine <=> L-Selenomethionine. Selenohomocysteine + 5-Methyltetrahydropteroyltri-L-glutamate <=> L-Selenomethionine + Tetrahydropteroyltri-L-glutamate (R09365, EC 2.1.1.14). Catalysed by 5-methyltetrahydropteroyltriglutamate--homocysteine methyltransferase: HIB_18790.
- L-Selenomethionine <=> Selenomethionyl-tRNA(Met). ATP + L-Selenomethionine + tRNA(Met) <=> AMP + Diphosphate + Selenomethionyl-tRNA(Met) (R04773, EC 6.1.1.10). Catalysed by methionyl-tRNA synthetase: HIB_14280.
- L-Selenocysteine <=> L-Selenocystathionine. O-Succinyl-L-homoserine + L-Selenocysteine <=> L-Selenocystathionine + Succinate (R04946, EC 2.5.1.48). Catalysed by cystathionine gamma-synthase: HIB_00790.
- 2',3'-Cyclic GMP <=> Guanosine 3'-phosphate. 2',3'-Cyclic GMP + H2O <=> Guanosine 3'-phosphate (R05135, EC 3.1.4.16). Catalysed by 2',3'-cyclic-nucleotide 2'-phosphodiesterase / 3'-nucleotidase: HIB_07110.
- Guanosine 3'-phosphate <=> Guanosine. Guanosine 3'-phosphate + H2O <=> Guanosine + Orthophosphate (R02148, EC 3.1.3.6). Catalysed by 2',3'-cyclic-nucleotide 2'-phosphodiesterase / 3'-nucleotidase: HIB_07110; 5'/3'-nucleotidase: HIB_08310.
- trans-3-Chloroallyl aldehyde <=> trans-3-Chloro-2-propene-1-ol. trans-3-Chloro-2-propene-1-ol + NAD+ <=> trans-3-Chloroallyl aldehyde + NADH + H+ (R05233, EC 1.1.1.1). Catalysed by S-(hydroxymethyl)glutathione dehydrogenase / alcohol dehydrogenase: HIB_02360.
- cis-3-Chloroallyl aldehyde <=> cis-3-Chloro-2-propene-1-ol. cis-3-Chloro-2-propene-1-ol + NAD+ <=> cis-3-Chloroallyl aldehyde + NADH + H+ (R05234, EC 1.1.1.1). Catalysed by S-(hydroxymethyl)glutathione dehydrogenase / alcohol dehydrogenase: HIB_02360.
- L-Allothreonine <=> L-2-Amino-3-oxobutanoic acid. L-Allothreonine + NADP+ <=> L-2-Amino-3-oxobutanoic acid + NADPH + H+ (R10851, EC 1.1.1.381). Catalysed by 3-hydroxy acid dehydrogenase / malonic semialdehyde reductase: HIB_16340.
- (S)-2-Aminobutanoate <=> 2-Oxobutanoate. (S)-2-Aminobutanoate + 2-Oxoglutarate <=> 2-Oxobutanoate + L-Glutamate (R10991, EC 2.6.1.42). Catalysed by branched-chain amino acid aminotransferase: HIB_13510.
- (S)-2-Aminobutanoate <=> gamma-L-Glutamyl-L-2-aminobutyrate. ATP + L-Glutamate + (S)-2-Aminobutanoate <=> ADP + Orthophosphate + gamma-L-Glutamyl-L-2-aminobutyrate (R10993, EC 6.3.2.2). Catalysed by glutamate---cysteine ligase: gshAB.
- H. pylori KDO2-lipid IVA <=> Stearoyl-KDO2-lipid IVA. Octadecanoyl-[acyl-carrier protein] + H. pylori KDO2-lipid IVA <=> Stearoyl-KDO2-lipid IVA + Acyl-carrier protein (R12193, EC 2.3.1.-). Catalysed by Kdo2-lipid IVA lauroyltransferase/acyltransferase: HIB_16870.
- Acyl-[acyl-carrier protein] + Malonyl-[acyl-carrier protein] <=> 3-Oxoacyl-[acyl-carrier protein] + CO2 + Acyl-carrier protein (R02768, EC 2.3.1.41). Catalysed by 3-oxoacyl-[acyl-carrier-protein] synthase I: HIB_16930.

[Other genes on the map]
- HIB_06140: F0 sector of membrane-bound ATP synthase, subunit a [K02108]
- HIB_06120: F0 sector of membrane-bound ATP synthase, subunit b [K02109]
- HIB_06130: ATP synthase [K02110]
- HIB_06100: F1 sector of membrane-bound ATP synthase, alpha subunit [K02111; EC 7.1.2.2, 7.2.2.1]
- HIB_06080: F1 sector of membrane-bound ATP synthase, beta subunit [K02112; EC 7.1.2.2, 7.2.2.1]
- HIB_06110: F1 sector of membrane-bound ATP synthase, delta subunit [K02113]
- HIB_06070: F1 sector of membrane-bound ATP synthase, epsilon subunit [K02114]
- HIB_06090: F1 sector of membrane-bound ATP synthase, gamma subunit [K02115]
- HIB_07400: L-fucose mutarotase [K02431; EC 5.1.3.29]
- HIB_01940: glucosamine-6-phosphate deaminase [K02564; EC 3.5.99.6]
- HIB_12640: ADP-heptose:LPS heptosyltransferase II [K02843; EC 2.4.99.24]
- HIB_10070: O-antigen ligase [K02847; EC 2.4.99.26]
- HIB_12890: transpeptidase involved in septal peptidoglycan synthesis (penicillin-binding protein 3) [K03587; EC 3.4.16.4]
- HIB_09640: biosynthetic peptidoglycan transglycosylase [K03814; EC 2.4.99.28]
- HIB_08790: respiratory NADH dehydrogenase 2/cupric reductase [K03885; EC 1.6.5.9]
- HIB_18990: fused glycosyl transferase and transpeptidase [K05365; EC 2.4.99.28, 3.4.16.4]
- HIB_05490: fused penicillin-binding protein 1a: murein transglycosylase/murein transpeptidase [K05366; EC 2.4.99.28, 3.4.16.4]
- HIB_00320: transpeptidase involved in peptidoglycan synthesis (penicillin-binding protein 2) [K05515; EC 3.4.16.4]
- HIB_00290: D-alanyl-D-alanine carboxypeptidase (penicillin-binding protein 5) [K07258; EC 3.4.16.4]
- HIB_14940: D-alanyl-D-alanine carboxypeptidase [K07259; EC 3.4.16.4, 3.4.21.-]

[Modules complete in this genome]
- Valine/isoleucine biosynthesis, pyruvate => valine / 2-oxobutanoate => isoleucine (M00019)
- Serine biosynthesis, glycerate-3P => serine (M00020)
- Cysteine biosynthesis, serine => cysteine (M00021)
- Shikimate pathway, phosphoenolpyruvate + erythrose-4P => chorismate (M00022)
- Tryptophan biosynthesis, chorismate => tryptophan (M00023)
- Tetrahydrofolate biosynthesis, GTP => THF (M00126)
- Fumarate reductase, prokaryotes (M00150)
- Histidine biosynthesis, PRPP => histidine (M00026)
- De novo purine biosynthesis, PRPP + glutamine => IMP (M00048)
- Adenine ribonucleotide biosynthesis, IMP => ADP,ATP (M00049)
- Guanine ribonucleotide biosynthesis, IMP => GDP,GTP (M00050)
- Pyrimidine ribonucleotide biosynthesis, UMP => UDP/UTP,CDP/CTP (M00052)
- Deoxyribonucleotide biosynthesis, ADP/GDP/CDP/UDP => dATP/dGTP/dCTP/dUTP (M00053)
- beta-Oxidation, acyl-CoA synthesis (M00086)
- KDO2-lipid A biosynthesis, Raetz pathway, LpxL-LpxM type (M00060)
- ADP-LDmanHep biosynthesis, sedoheptulose-7P => ADP-LDmanHep (M00064)
- Citrate cycle, second carbon oxidation, 2-oxoglutarate => oxaloacetate (M00011)
- Glycolysis, core module involving three-carbon compounds (M00002)
- Gluconeogenesis, oxaloacetate => fructose-6P (M00003)
- Pentose phosphate pathway (Pentose phosphate cycle) (M00004)
- PRPP biosynthesis, ribose-5P => PRPP (M00005)
- Pentose phosphate pathway, oxidative phase, glucose-6P => ribulose-5P (M00006)
- Pentose phosphate pathway, non-oxidative phase, fructose-6P => ribose-5P (M00007)
- Proline biosynthesis, glutamate => proline (M00015)
- Methionine biosynthesis, aspartate => homoserine => methionine (M00017)
- Threonine biosynthesis, aspartate => homoserine => threonine (M00018)
- Coenzyme A biosynthesis, pantothenate => CoA (M00120)
- Biotin biosynthesis, pimeloyl-ACP/CoA => biotin (M00123)
- Galactose degradation, Leloir pathway, galactose => alpha-D-glucose-1P (M00632)
- UDP-Gal biosynthesis, Gal => UDP-Gal (M00554)
- Isoleucine biosynthesis, threonine => 2-oxobutanoate => isoleucine (M00570)
- Pimeloyl-ACP biosynthesis, BioC-BioH pathway, malonyl-ACP => pimeloyl-ACP (M00572)
- F-type ATPase, prokaryotes and chloroplasts (M00157)
- Phosphate acetyltransferase-acetate kinase pathway, acetyl-CoA => acetate (M00579)
- Leucine biosynthesis, 2-oxoisovalerate => 2-oxoisocaproate (M00432)
- Fatty acid biosynthesis, initiation (M00082)
- Fatty acid biosynthesis, elongation (M00083)
- CAM (Crassulacean acid metabolism), dark (M00168)
- Pyruvate oxidation, pyruvate => acetyl-CoA (M00307)
- Phosphatidylethanolamine (PE) biosynthesis, PA => PS => PE (M00093)
- Arginine biosynthesis, ornithine => arginine (M00844)
- Glycogen biosynthesis, glucose-1P => glycogen/starch (M00854)
- Lipoic acid biosynthesis, plants and bacteria, octanoyl-ACP => dihydrolipoyl-E2/H (M00881)
- Molybdenum cofactor biosynthesis, GTP => molybdenum cofactor (M00880)
- Pyrimidine deoxyribonucleotide biosynthesis, UDP => dTTP (M00938)
- UDP-GlcNAc biosynthesis, prokaryotes, Fru-6P => UDP-GlcNAc (M00909)
- Pyridoxal phosphate biosynthesis, R5P + glyceraldehyde-3P + glutamine => pyridoxal-P (M00916)
- Thiamine salvage pathway, HMP/HET => TMP (M00899)
- UDP-MurNAc biosynthesis, Fru-6P => UDP-MurNAc (M00995)
- PreQ1 biosynthesis, GTP => 7-Aminomethyl-7-deazaguanine (M00988)
